Inorganic Ion Transport and Metabolism in Lactobacillus kefiranofaciens ZW3
Subsystem of EMBL GEMs Lactobacillus kefiranofaciens ZW3, a genome-scale metabolic model of Lactobacillus kefiranofaciens ZW3. It holds 28 reactions and 11 genes.
The model file names no subsystems; reactions are grouped by the subsystem or pathway that their identifiers have in BiGG, VMH, KEGG or MetaCyc, so a group may be only a fragment of its pathway.

1. Chloride transport out via proton antiport (2:1) (periplasm) (CLt3_2pp)
   H+ [cytosol] + 2 Chloride [periplasm] => 2 Chloride [cytosol] + H+ [periplasm]
   Genes: WP_013854936.1

2. Copper (Cu+2) ABC transporter (periplasm) (CU2abcpp), EC 3.6.3.4
   ATP [cytosol] + Cu2+ [cytosol] + H2O [cytosol] => ADP [cytosol] + H+ [cytosol] + Phosphate [cytosol] + Cu2+ [periplasm]
   Genes: ICI50_RS05445 [WP_013854116_1] or WP_025084216.1

3. Iron (II) transport via ABC system (periplasm) (FE2abcpp)
   ATP [cytosol] + H2O [cytosol] + Fe2+ [periplasm] => ADP [cytosol] + Fe2+ [cytosol] + H+ [cytosol] + Phosphate [cytosol]
   Genes: era [WP_013853975_1]

4. Fe-enterobactin transport via ABC system (periplasm) (FEENTERabcpp), EC 3.6.3.34
   ATP [cytosol] + H2O [cytosol] + Fe-enterobactin [periplasm] => ADP [cytosol] + Fe-enterobactin [cytosol] + H+ [cytosol] + Phosphate [cytosol]

5. Fe-enterobactin reduction (Fe(III)-unloading) (FEENTERR1)
   Flavin adenine dinucleotide reduced + 2 Fe-enterobactin => 2 Enterochelin + Flavin adenine dinucleotide oxidized + 2 Fe2+ + 2 H+  (cytosol)

6. Enterochelin transport (secretion periplasm) (FEENTERtex)
   Enterochelin [periplasm] + H+ [periplasm] => H+ [cytosol] + Enterochelin [extracellular space]

7. Hydrogen sulfide oxidation (H2SO)
   Hydrogen sulfide + 2 O2 => 2 H+ + Sulfate  (cytosol)

8. Potassium transport in via proton symport (periplasm) (Kt2pp)
   H+ [periplasm] + Potassium [periplasm] => H+ [cytosol] + Potassium [cytosol]
   Genes: ICI50_RS07740 [WP_025084089_1] or WP_025084265.1

9. Magnesium (Mg+2) ABC transporter (ubtake, periplasm) (MG2uabcpp), EC 3.6.3.2
   ATP [cytosol] + H2O [cytosol] + Magnesium [periplasm] => ADP [cytosol] + H+ [cytosol] + Magnesium [cytosol] + Phosphate [cytosol]
   Genes: mgtA [WP_013853537_1] or WP_013854909.1 or WP_041817252.1

10. Manganese (Mn+2) transport out via proton antiport (periplasm) (MN2t3pp)
   Mn2+ [cytosol] + H+ [periplasm] => H+ [cytosol] + Mn2+ [periplasm]
   Genes: ICI50_RS01895 [WP_013853532_1]

11. Ammonia reversible transport (periplasm) (NH4tpp)
   Ammonium [periplasm] <=> Ammonium [cytosol]
   Genes: none (spontaneous)

12. Nitrite transport in via proton symport, reversible (periplasm) (NO2t2rpp)
   H+ [periplasm] + Nitrite [periplasm] <=> H+ [cytosol] + Nitrite [cytosol]
   Genes: ICI50_RS06260 [WP_013854267_1]

13. Phosphate transport via ABC system (uptake, periplasm) (PIuabcpp), EC 3.6.3.27
   ATP [cytosol] + H2O [cytosol] + Phosphate [periplasm] => ADP [cytosol] + H+ [cytosol] + 2 Phosphate [cytosol]

14. Salmochelin S4 Fe III transport via ABC system periplasm (SALCHS4FEabcpp)
   ATP [cytosol] + H2O [cytosol] + Salmochelin-S4-Fe-III [periplasm] => ADP [cytosol] + H+ [cytosol] + Phosphate [cytosol] + Salmochelin-S4-Fe-III [cytosol]

15. Salmochelin S4 Fe III reduction Fe III unloading (SALCHS4FER1)
   Flavin adenine dinucleotide reduced + 2 Salmochelin-S4-Fe-III => Flavin adenine dinucleotide oxidized + 2 Fe2+ + 2 H+ + 2 Salmochelin-S4  (cytosol)

16. Salmochelin S4 transport secretion periplasm (SALCHS4tex)
   H+ [periplasm] + Salmochelin-S4 [periplasm] => H+ [cytosol] + Salmochelin-S4 [extracellular space]

17. Cadmium (Cd+2) ABC transporter (periplasm) (CD2abcpp), EC 3.6.3.46
   ATP [cytosol] + Cadmium [cytosol] + H2O [cytosol] => ADP [cytosol] + H+ [cytosol] + Phosphate [cytosol] + Cadmium [periplasm]
   Genes: ICI50_RS05445 [WP_013854116_1]

18. Cadmium (+2) transport in via permease (no H+) (CD2tpp)
   Cadmium [periplasm] => Cadmium [cytosol]

19. Cadmium (Cd+2) transport out via proton antiport (periplasm) (CD2t3pp)
   Cadmium [cytosol] + H+ [periplasm] => H+ [cytosol] + Cadmium [periplasm]
   Genes: ICI50_RS01895 [WP_013853532_1]

20. Cobalt (Co+2) ABC transporter (periplasm) (COBALT2abcpp)
   ATP [cytosol] + Co2+ [cytosol] + H2O [cytosol] => ADP [cytosol] + H+ [cytosol] + Phosphate [cytosol] + Co2+ [periplasm]
   Genes: ICI50_RS05445 [WP_013854116_1]

21. Cobalt transport in via permease (no H+) (COBALT2tpp)
   Co2+ [periplasm] => Co2+ [cytosol]

22. Cobalt (Co+2) transport out via proton antiport (periplasm) (COBALT2t3pp)
   Co2+ [cytosol] + H+ [periplasm] => H+ [cytosol] + Co2+ [periplasm]
   Genes: ICI50_RS01895 [WP_013853532_1]

23. Nickle (Ni+2) ABC transporter (periplasm) (NI2abcpp), EC 3.6.3.24
   ATP [cytosol] + H2O [cytosol] + Nickel [cytosol] => ADP [cytosol] + H+ [cytosol] + Phosphate [cytosol] + Nickel [periplasm]
   Genes: ICI50_RS05445 [WP_013854116_1]

24. Nickel transport via ABC system (uptake, periplasm) (NI2uabcpp), EC 3.6.3.24
   ATP [cytosol] + H2O [cytosol] + Nickel [periplasm] => ADP [cytosol] + H+ [cytosol] + Nickel [cytosol] + Phosphate [cytosol]
   Genes: mgtA [WP_013853537_1]

25. Nickle (Ni+2) transport out via proton antiport (periplasm) (NI2t3pp)
   Nickel [cytosol] + H+ [periplasm] => H+ [cytosol] + Nickel [periplasm]
   Genes: ICI50_RS01895 [WP_013853532_1]

26. Zinc (Zn+2) ABC transporter, efflux (periplasm) (ZN2abcpp), EC 3.6.3.5
   ATP [cytosol] + H2O [cytosol] + Zinc [cytosol] => ADP [cytosol] + H+ [cytosol] + Phosphate [cytosol] + Zinc [periplasm]
   Genes: ICI50_RS05445 [WP_013854116_1]

27. Zinc (Zn+2) transport via ABC system (periplasm) (ZNabcpp), EC 3.6.3.5
   ATP [cytosol] + H2O [cytosol] + Zinc [periplasm] => ADP [cytosol] + H+ [cytosol] + Phosphate [cytosol] + Zinc [cytosol]

28. Zinc (Zn+2) transport out via proton antiport (periplasm) (ZN2t3pp)
   Zinc [cytosol] + H+ [periplasm] => H+ [cytosol] + Zinc [periplasm]
   Genes: ICI50_RS01895 [WP_013853532_1]